KBase model GCF_000023825.1: Riboflavin metabolism
Organism: Pedobacter heparinus DSM 2366
9 reactions and 5 genes.
The model file names no subsystems; reactions are grouped by the subsystem or pathway that their identifiers have in BiGG, VMH, KEGG or MetaCyc, so a group may be only a fragment of its pathway.

1. D-ribulose 5-phosphate formate-lyase (L-3,4-dihydroxybutan-2-one 4-phosphate-forming), EC 4.1.99.12
   D-Ribulose5-phosphate => Formate + H+ + 3-4-dihydroxy-2-butanone4-phosphate  (cytosol)
   Genes: PHEP_RS17715
   KEGG R07281

2. 5-amino-6-(D-ribitylamino)uracil butanedionetransferase, EC 2.5.1.78
   4--1-D-Ribitylamino-5-aminouracil + 3-4-dihydroxy-2-butanone4-phosphate <=> 2 H2O + Phosphate + H+ + 6-7-Dimethyl-8--1-D-ribityllumazine  (cytosol)
   Genes: PHEP_RS02640
   KEGG R04457

3. 6,7-Dimethyl-8-(1-D-ribityl)lumazine:6,7-dimethyl-8-(1-D-ribityl)lumazine 2,3-butanediyltransferase, EC 2.5.1.9
   H+ + 2 6-7-Dimethyl-8--1-D-ribityllumazine => Riboflavin + 4--1-D-Ribitylamino-5-aminouracil  (cytosol)
   Genes: PHEP_RS16355
   KEGG R00066

4. ATP:riboflavin 5'-phosphotransferase, EC 2.7.1.26
   ATP + Riboflavin <=> ADP + FMN + H+  (cytosol)
   Genes: PHEP_RS17655
   KEGG R00549

5. ATP:FMN adenylyltransferase, EC 2.7.7.2
   ATP + FMN => PPi + FAD  (cytosol)
   Genes: PHEP_RS17655
   KEGG R00161

6. GTP 7,8-8,9-dihydrolase (diphosphate-forming), EC 3.5.4.25
   3 H2O + GTP => PPi + Formate + 3 H+ + 2,5-Diamino-6-(5'-phosphoribosylamino)-4-pyrimidineone  (cytosol)
   Genes: PHEP_RS17715
   KEGG R00425

7. 2,5-Diamino-6-hydroxy-4-(5-phosphoribosylamino)-pyrimidine 2-aminohydrolase, EC 3.5.4.26
   H2O + H+ + 2,5-Diamino-6-(5'-phosphoribosylamino)-4-pyrimidineone => NH3 + 5-Amino-6--5-phosphoribosylaminouracil  (cytosol)
   Genes: PHEP_RS10800
   KEGG R03459

8. 5-amino-6-(5-phosphoribitylamino)uracil:NADP+ 1'-oxidoreductase, EC 1.1.1.193
   NADP + 5-Amino-6--5-phosphoribitylaminouracil <=> NADPH + H+ + 5-Amino-6--5-phosphoribosylaminouracil  (cytosol)
   Genes: PHEP_RS10800
   KEGG R03458

9. pyrimidine phosphatase, EC 3.1.3.-, 3.1.3.104
   H2O + 5-Amino-6--5-phosphoribitylaminouracil => Phosphate + 4--1-D-Ribitylamino-5-aminouracil  (cytosol)
   KEGG R07280

Genes: PHEP_RS17715, PHEP_RS17655, PHEP_RS02640, PHEP_RS16355, PHEP_RS10800